Fatty acid biosynthesis in Wolbachia endosymbiont strain TRS of Brugia malayi
Subsystem of KBase model GCF_000008385.1, a genome-scale metabolic model of Wolbachia endosymbiont strain TRS of Brugia malayi. It holds 28 reactions and 7 genes.
The model file names no subsystems; reactions are grouped by the subsystem or pathway that their identifiers have in BiGG, VMH, KEGG or MetaCyc, so a group may be only a fragment of its pathway.

- ATP + H2CO3 + Holo-[carboxylase] <=> ADP + Phosphate + H+ + Carboxybiotin-carboxyl-carrier protein in the cytosol. biotin-carboxyl-carrier-protein:carbon-dioxide ligase (ADP-forming) (EC 6.3.4.14), encoded by WBM_RS05170 and WBM_RS02705. KEGG R04385.
- NADH + 2 H+ + (2E)-Dodecenoyl-[acp] => NAD + Dodecanoyl-ACP in the cytosol. Dodecanoyl-[acyl-carrier protein]:malonyl-CoA C-acyltransferase(decarboxylating, oxoacyl- and enoyl-reducing) (EC 1.3.1.9, 2.3.1.86), encoded by WBM_RS02790. KEGG R04724.
- Dodecanoyl-ACP + Malonyl-acyl-carrierprotein- => CO2 + 3-oxotetradecanoyl-acp + ACP in the cytosol. dodecanoyl-[acyl-carrier-protein]:malonyl-[acyl-carrier-protein] C-acyltransferase (decarboxylating) (EC 2.3.1.179, 2.3.1.180, 2.3.1.41), encoded by WBM_RS03710 and WBM_RS04540. KEGG R04726.
- NADP + HMA <=> NADPH + 3-oxotetradecanoyl-acp in the cytosol. (3R)-3-Hydroxytetradecanoyl-[acyl-carrier-protein]:NADP+ oxidoreductase (EC 1.1.1.100, 2.3.1.85, 2.3.1.86), encoded by WBM_RS01845. KEGG R04566.
- CoA + H+ + hexadecanoyl-acp <=> Palmitoyl-CoA + ACP in the cytosol. [Acyl-carrier-protein] acetyltransferase, encoded by WBM_RS02370.
- H+ + Malonyl-CoA + ACP <=> CoA + Malonyl-acyl-carrierprotein- in the cytosol. Malonyl-CoA:[acyl-carrier-protein] S-malonyltransferase (EC 2.3.1.39, 2.3.1.85, 2.3.1.86), encoded by WBM_RS02370. KEGG R01626.
- Butyryl-ACP + Malonyl-acyl-carrierprotein- => CO2 + 3-Oxohexanoyl-[acp] + ACP in the cytosol. butyryl-[acyl-carrier protein]:malonyl-[acyl-carrier-protein] C-acyltransferase (decarboxylating) (EC 2.3.1.179, 2.3.1.180, 2.3.1.41), encoded by WBM_RS03710 and WBM_RS04540. KEGG R04952.
- NADP + D-3-Hydroxyhexanoyl-[acp] <=> NADPH + 3-Oxohexanoyl-[acp] in the cytosol. (3R)-3-Hydroxyhexanoyl-[acyl-carrier-protein]:NADP+ oxidoreductase (EC 1.1.1.100, 2.3.1.85, 2.3.1.86), encoded by WBM_RS01845. KEGG R04953.
- Acetyl-CoA + ACP <=> CoA + Acetyl-ACP in the cytosol. acetyl-CoA:[acyl-carrier-protein] S-acetyltransferase (EC 2.3.1.179, 2.3.1.180, 2.3.1.38), encoded by WBM_RS03710 and WBM_RS04540. KEGG R01624.
- Malonyl-acyl-carrierprotein- + Acetyl-ACP => CO2 + Acetoacetyl-ACP + ACP in the cytosol. Acyl-[acyl-carrier-protein]:malonyl-[acyl-carrier-protein] C-acyltransferase (decarboxylating) (EC 2.3.1.179, 2.3.1.180, 2.3.1.41), encoded by WBM_RS03710 and WBM_RS04540. KEGG R04355.
- NADP + (R)-3-Hydroxybutanoyl-[acyl-carrier protein] <=> NADPH + Acetoacetyl-ACP in the cytosol. (3R)-3-Hydroxybutanoyl-[acyl-carrier protein]:NADP+ oxidoreductase (EC 1.1.1.100, 2.3.1.85, 2.3.1.86), encoded by WBM_RS01845. KEGG R04533.
- H2O + 2 NADP + CO2 + Myristoyl-ACP + ACP => 2 NADPH + 2 H+ + Dodecanoyl-ACP + Malonyl-acyl-carrierprotein- in the cytosol. fatty-acyl-ACP synthase (n-C14:0ACP), mitochondrial, no gene assigned.
- H+ + Hexanoyl-ACP + Malonyl-acyl-carrierprotein- => CO2 + 3-oxooctanoyl-acp + ACP in the cytosol. hexanoyl-[acyl-carrier protein]:malonyl-[acyl-carrier-protein] C-acyltransferase (decarboxylating) (EC 2.3.1.179, 2.3.1.180, 2.3.1.41), encoded by WBM_RS03710 and WBM_RS04540. KEGG R04957.
- NADP + (R)-3-Hydroxyoctanoyl-[acyl-carrier protein] <=> NADPH + H+ + 3-oxooctanoyl-acp in the cytosol. (3R)-3-Hydroxyoctanoyl-[acyl-carrier-protein]:NADP+ oxidoreductase (EC 1.1.1.100, 2.3.1.85, 2.3.1.86), encoded by WBM_RS01845. KEGG R04536.
- Decanoyl-ACP + Malonyl-acyl-carrierprotein- => CO2 + 3-oxododecanoyl-acp + ACP in the cytosol. Decanoyl-[acyl-carrier protein]:malonyl-[acyl-carrier-protein] C-acyltransferase (decarboxylating) (EC 2.3.1.179, 2.3.1.180, 2.3.1.41), encoded by WBM_RS03710 and WBM_RS04540. KEGG R04963.
- NADP + D-3-Hydroxydodecanoyl-[acp] <=> NADPH + 3-oxododecanoyl-acp in the cytosol. (3R)-3-Hydroxydodecanoyl-[acyl-carrier-protein]:NADP+ oxidoreductase (EC 1.1.1.100, 2.3.1.85, 2.3.1.86), encoded by WBM_RS01845. KEGG R04964.
- Myristoyl-ACP + Malonyl-acyl-carrierprotein- => CO2 + 3-oxohexadecanoyl-acp + ACP in the cytosol. Tetradecanoyl-[acyl-carrier protein]:malonyl-[acyl-carrier-protein] C-acyltransferase (decarboxylating) (EC 2.3.1.179, 2.3.1.180, 2.3.1.41), encoded by WBM_RS03710 and WBM_RS04540. KEGG R04968.
- NADP + R-3-hydroxypalmitoyl-acyl-carrierprotein- <=> NADPH + 3-oxohexadecanoyl-acp in the cytosol. (3R)-3-Hydroxypalmitoyl-[acyl-carrier-protein]:NADP+ oxidoreductase (EC 1.1.1.100, 2.3.1.85, 2.3.1.86), encoded by WBM_RS01845. KEGG R04543.
- Octanoyl-ACP + Malonyl-acyl-carrierprotein- => CO2 + 3-oxodecanoyl-acp + ACP in the cytosol. Octanoyl-[acyl-carrier protein]:malonyl-[acyl-carrier-protein] C-acyltransferase (decarboxylating) (EC 2.3.1.179, 2.3.1.180, 2.3.1.41), encoded by WBM_RS03710 and WBM_RS04540. KEGG R04960.
- NADP + (R)-3-Hydroxydecanoyl-[acyl-carrier protein] <=> NADPH + H+ + 3-oxodecanoyl-acp in the cytosol. (3R)-3-Hydroxydecanoyl-[acyl-carrier-protein]:NADP+ oxidoreductase (EC 1.1.1.100, 2.3.1.85, 2.3.1.86), encoded by WBM_RS01845. KEGG R04534.
- NADH + 2 H+ + (2E)-Decenoyl-[acp] => NAD + Decanoyl-ACP in the cytosol. Decanoyl-[acyl-carrier protein]:malonyl-CoA C-acyltransferase(decarboxylating, oxoacyl- and enoyl-reducing) (EC 1.3.1.9, 2.3.1.86), encoded by WBM_RS02790. KEGG R04961.
- NADH + 2 H+ + But-2-enoyl-[acyl-carrier protein] => NAD + Butyryl-ACP in the cytosol. Butyryl-[acyl-carrier protein]:malonyl-CoA C-acyltransferase(decarboxylating, oxoacyl- and enoyl-reducing) (EC 1.3.1.9, 2.3.1.86), encoded by WBM_RS02790. KEGG R04429.
- NADH + H+ + (2E)-Octadecenoyl-[acp] <=> NAD + Stearoyl-[acyl-carrier protein] in the cytosol. rxn07579 (EC 1.3.1.-, 1.3.1.9), encoded by WBM_RS02790. KEGG R07765.
- NADH + H+ + (2E)-Octenoyl-[acp] => NAD + Octanoyl-ACP in the cytosol. Octanoyl-[acyl-carrier protein]:malonyl-CoA C-acyltransferase(decarboxylating, oxoacyl- and enoyl-reducing) (EC 1.3.1.9, 2.3.1.86), encoded by WBM_RS02790. KEGG R04958.
- NADH + H+ + (2E)-Hexadecenoyl-[acp] => NAD + hexadecanoyl-acp in the cytosol. Hexadecanoyl-[acyl-carrier protein]:malonyl-CoA C-acyltransferase(decarboxylating, oxoacyl- and enoyl-reducing) (EC 1.3.1.9, 2.3.1.86), encoded by WBM_RS02790. KEGG R04969.
- NADH + 2 H+ + (2E)-Tetradecenoyl-[acp] => NAD + Myristoyl-ACP in the cytosol. Tetradecanoyl-[acyl-carrier protein]:malonyl-CoA C-acyltransferase(decarboxylating, oxoacyl- and enoyl-reducing) (EC 1.3.1.9, 2.3.1.86), encoded by WBM_RS02790. KEGG R04966.
- NADH + H+ + (2E)-Hexenoyl-[acp] => NAD + Hexanoyl-ACP in the cytosol. Hexanoyl-[acyl-carrier protein]:malonyl-CoA C-acyltransferase(decarboxylating, oxoacyl- and enoyl-reducing) (EC 1.3.1.9, 2.3.1.86), encoded by WBM_RS02790. KEGG R04955.
- 2 H2O + NADP + Tetradecenoyl-CoA => NADPH + O2 + 2 H+ + Myristoyl-CoA in the cytosol. Myristicoyl-CoA desaturase (n-C14:0CoA -> n-C14:1CoA), no gene assigned.

Genes: WBM_RS03710, WBM_RS04540, WBM_RS05170, WBM_RS02705, WBM_RS02790, WBM_RS02370, WBM_RS01845